3-chlorotoluene degradation II in an organism or community that the file does not name
Subsystem of miBC2022_Adlercreutzia_aquisgranensis_DSM108611-draft (thh32/MiMiC2), a genome-scale metabolic model of an organism or community that the file does not name. It holds 6 reactions and 1 gene.

reaction | equation | compartment | EC | gene rule | PMID
rxn00957_c0: 4-hydroxybenzaldehyde:NAD+ oxidoreductase | H2O + NAD + p-Hydroxybenzaldehyde <-> 2 H+ + NADH + 4-Hydroxybenzoate | cytosol | 1.2.1.28 | NODE_3_length_224018_cov_390.624977_140384_139110 | -
rxn01032_c0: Benzaldehyde:NAD+ oxidoreductase | H2O + NAD + Benzaldehyde <-> 2 H+ + NADH + Benzoate | cytosol | 1.2.1.28 | NODE_3_length_224018_cov_390.624977_140384_139110 | -
rxn03601_c0: p-Methylbenzaldehyde:NADP+ oxidoreductase | H2O + NADP + p-Tolualdehyde <-> 2 H+ + NADPH + Toluate | cytosol | 1.2.1.7 | NODE_3_length_224018_cov_390.624977_140384_139110 | -
rxn03934_c0: rxn03934 | H2O + NADP + o-Tolualdehyde <-> 2 H+ + NADPH + o-Toluate | cytosol | 1.2.1.7 | NODE_3_length_224018_cov_390.624977_140384_139110 | -
rxn03935_c0: rxn03935 | H2O + NADP + m-Tolualdehyde <-> 2 H+ + NADPH + m-toluate | cytosol | 1.2.1.7 | NODE_3_length_224018_cov_390.624977_140384_139110 | -
rxn07482_c0: 3-hydroxybenzaldehyde:NAD+ oxidoreductase | H2O + NAD + 3-Hydroxybenzaldehyde <-> 2 H+ + NADH + 3-Hydroxybenzoate | cytosol | 1.2.1.28 | NODE_3_length_224018_cov_390.624977_140384_139110 | -